One subsystem of coh2_transposed_filled_constrained (YahyaFarooqi/AntiGEM), a genome-scale metabolic model of Bacillus subtilis subsp. subtilis str. 168: 12 reactions and 13 genes.
The model file names no subsystems; reactions are grouped by the subsystem or pathway that their identifiers have in BiGG, VMH, KEGG or MetaCyc, so a group may be only a fragment of its pathway.

- D-Erythrose 4-phosphate + H2O + Phosphoenolpyruvate → 2-Dehydro-3-deoxy-D-arabino-heptonate 7-phosphate + Phosphate in the cytosol. 3-deoxy-D-arabino-heptulosonate 7-phosphate synthetase (EC 2.5.1.54), encoded by aroX [BSU29750].
- 2-Dehydro-3-deoxy-D-arabino-heptonate 7-phosphate → 3-Dehydroquinate + Phosphate in the cytosol. 3-dehydroquinate synthase (EC 4.2.3.4), encoded by aroB [BSU22700].
- 3-Dehydroquinate → 3-Dehydroshikimate + H2O in the cytosol. 3-dehydroquinate dehydratase, irreversible (EC 4.2.1.10), encoded by aroC [BSU23080].
- 3-Dehydroshikimate + H+ + Nicotinamide adenine dinucleotide phosphate - reduced → Nicotinamide adenine dinucleotide phosphate + Shikimate in the cytosol. Shikimate dehydrogenase (EC 1.1.1.25, 1.1.1.282), encoded by aroE [BSU25660].
- ATP + Shikimate → ADP + H+ + Shikimate 5-phosphate in the cytosol. Shikimate kinase (EC 2.7.1.71), encoded by aroK [BSU03150].
- Phosphoenolpyruvate + Shikimate 5-phosphate → 5-O-(1-Carboxyvinyl)-3-phosphoshikimate + Phosphate in the cytosol. 3-phosphoshikimate 1-carboxyvinyltransferase (EC 2.5.1.19), encoded by aroA [BSU22600].
- 5-O-(1-Carboxyvinyl)-3-phosphoshikimate → Chorismate + Phosphate in the cytosol. Chorismate synthase (EC 4.2.3.5), encoded by aroF [BSU22710].
- Chorismate → Prephenate in the cytosol. Chorismate mutase (EC 5.4.99.5), encoded by aroH [BSU22690] or thrR [BSU27910] or aroX [BSU29750].
- Nicotinamide adenine dinucleotide + Prephenate → 3-(4-Hydroxyphenyl)pyruvate + CO2 + Nicotinamide adenine dinucleotide - reduced in the cytosol. Prephenate dehydrogenase (EC 1.3.1.12), encoded by tyrA [BSU22610].
- 3-(4-Hydroxyphenyl)pyruvate + L-Glutamate → 2-Oxoglutarate + L-Tyrosine in the cytosol. Tyrosine transaminase (EC 2.6.1.57, 2.6.1.5, 2.6.1.9, 2.6.1.1), encoded by hisC [BSU22620] or hisH [BSU34890].
- H+ + Prephenate → CO2 + H2O + Phenylpyruvate in the cytosol. Prephenate dehydratase (EC 4.2.1.91, 4.2.1.51), encoded by pheA [BSU27900].
- L-Glutamate + Phenylpyruvate → 2-Oxoglutarate + L-Phenylalanine in the cytosol. Phenylalanine transaminase (EC 2.6.1.57, 2.6.1.5, 2.6.1.9, 2.6.1.1), encoded by hisC [BSU22620] or hisH [BSU34890].

Genes: aroX, aroH, thrR, aroF, aroC, aroB, hisC, hisH, tyrA, pheA, aroE, aroK, aroA

Subsystem: Tyrosine, Tryptophan, and Phenylalanine Metabolism